One subsystem of Model Exported from COBRA Toolbox (davissineath/oncovirus-hpv), a genome-scale metabolic model of an organism or community that the file does not name: 29 reactions and 27 genes.
The model file names no subsystems; reactions are grouped by the subsystem or pathway that their identifiers have in BiGG, VMH, KEGG or MetaCyc, so a group may be only a fragment of its pathway.

reaction | equation | compartment | EC | gene rule | PMID
aspartate 1-decarboxylase | L-aspartate(1-) + proton => beta-alanine + carbon dioxide | cytoplasm | 4.1.1.11, 4.1.1.15 | HGNC:4092 | -
dihydrofolate reductase | dihydrofolate(2-) + proton + NADPH(4-) <=> NADP(3-) + (6S)-5,6,7,8-tetrahydrofolate(2-) | cytoplasm | 1.5.1.3 | HGNC:2861 | -
dephospho-CoA kinase | ATP(4-) + 3'-dephospho-CoA(2-) => ADP(3-) + coenzyme A(4-) + proton | cytoplasm | 2.7.1.24 | HGNC:29932 | -
Gamma-glutamylcysteine synthetase | ATP(4-) + L-cysteine + L-glutamate(1-) => ADP(3-) + L-gamma-glutamyl-L-cysteinate(1-) + proton + hydrogenphosphate | cytoplasm | 6.3.2.2 | HGNC:4311 and HGNC:4312 | -
glutathione synthetase | ATP(4-) + L-gamma-glutamyl-L-cysteinate(1-) + glycine => ADP(3-) + glutathionate(1-) + proton + hydrogenphosphate | cytoplasm | 6.3.2.3 | HGNC:4624 | -
GTP cyclohydrolase I | GTP(4-) + water => 7,8-dihydroneopterin 3'-triphosphate(4-) + formate + proton | cytoplasm | 3.5.4.16 | HGNC:4193 | -
NAD kinase | ATP(4-) + NAD(1-) => ADP(3-) + proton + NADP(3-) | cytoplasm | 2.7.1.23 | HGNC:29831 | -
NAD nucleosidase | water + NAD(1-) => ADP-D-ribose(2-) + proton + nicotinamide | cytoplasm | 3.2.2.5, 3.2.2.6, 3.5.1.- | - | -
pantothenate kinase | ATP(4-) + pantothenic acid => (R)-4'-phosphonatopantothenate(3-) + ADP(3-) + proton | cytoplasm | 2.7.1.33 | HGNC:15894 or HGNC:19365 or HGNC:19366 or HGNC:8598 | -
porphobilinogen synthase | 2 5-aminolevulinic acid => 2 water + proton + porphobilinogen(1-) | cytoplasm | 4.2.1.24 | HGNC:395 | -
hydroxymethylbilane synthase | water + 4 porphobilinogen(1-) => preuroporphyrinogen(8-) + 4 ammonium | cytoplasm | 2.5.1.61, 4.3.1.8 | HGNC:4982 | -
uroporphyrinogen-III synthase | preuroporphyrinogen(8-) => water + uroporphyrinogen III(8-) | cytoplasm | 4.2.1.75 | HGNC:12592 | -
uroporphyrinogen decarboxylase (uroporphyrinogen III) | 4 proton + uroporphyrinogen III(8-) => 4 carbon dioxide + coproporphyrinogen III(4-) | cytoplasm | 4.1.1.37 | HGNC:12591 | -
coproporphyrinogen oxidase (O2 required) | coproporphyrinogen III(4-) + 2 proton + dioxygen => 2 carbon dioxide + 2 water + protoporphyrinogen(2-) | cytoplasm | 1.3.3.3 | HGNC:2321 | -
phosphopantothenoylcysteine decarboxylase | N-[(R)-4-phosphonatopantothenoyl]-L-cysteinate(3-) + proton => carbon dioxide + pantetheine 4'-phosphate(2-) | cytoplasm | 4.1.1.36 | HGNC:28107 | -
riboflavin kinase | ATP(4-) + riboflavin => ADP(3-) + FMN(3-) + proton | cytoplasm | 2.7.1.26 | HGNC:30324 | -
FMN adenylyltransferase | ATP(4-) + FMN(3-) + proton => FAD + diphosphate(3-) | cytoplasm | 2.7.7.2 | HGNC:24671 | -
ribosylnicotinamide kinase | ATP(4-) + N-ribosylnicotinamide => ADP(3-) + proton + NMN(-) | cytoplasm | 2.7.1.22 | HGNC:26057 | -
thiamin pyrophosphatase | water + thiamine(1+) diphosphate(1-) => proton + hydrogenphosphate + thiamine(1+) monophosphate(2-) | cytoplasm | 3.6.1, 3.6.1.-, 3.6.1.15 | - | -
isopentenyl-diphosphate D-isomerase | isopentenyl diphosphate(3-) <=> prenyl diphosphate(3-) | cytoplasm | 5.3.3.2 | HGNC:23487 or HGNC:5387 | -
dimethylallyltranstransferase | prenyl diphosphate(3-) + isopentenyl diphosphate(3-) => geranyl diphosphate(3-) + diphosphate(3-) | cytoplasm | 2.5.1.1 | HGNC:4249 | -
geranyltranstransferase | geranyl diphosphate(3-) + isopentenyl diphosphate(3-) => 2-trans,6-trans-farnesyl diphosphate(3-) + diphosphate(3-) | cytoplasm | 2.5.1.10 | HGNC:4249 | -
Nicotinate-nucleotide diphosphorylase (carboxylating) | 2 proton + 5-O-phosphonato-alpha-D-ribofuranosyl diphosphate(5-) + quinolinate(2-) => carbon dioxide + nicotinate D-ribonucleotide(2-) + diphosphate(3-) | cytoplasm | 2.4.2.19 | HGNC:23287 | -
hypothetical enyme | water + pyridoxamine 5'-phosphate(1-) => hydrogenphosphate + pyridoxaminium(1+) | cytoplasm | 3.1.3.74 | HGNC:30259 | -
pyridoxamine kinase | ATP(4-) + pyridoxaminium(1+) => ADP(3-) + proton + pyridoxamine 5'-phosphate(1-) | cytoplasm | 2.7.1.35 | HGNC:8819 | -
Pyridoxine 5-phosphate phosphatase | water + pyridoxine 5'-phosphate(2-) => hydrogenphosphate + pyridoxine | cytoplasm | 3.1.3.74 | HGNC:30259 | -
pyridoxine kinase | ATP(4-) + pyridoxine => ADP(3-) + proton + pyridoxine 5'-phosphate(2-) | cytoplasm | 2.7.1.35 | HGNC:8819 | -
pyridoxal kinase | ATP(4-) + pyridoxal => ADP(3-) + proton + pyridoxal 5'-phosphate(2-) | cytoplasm | 2.7.1.35 | HGNC:8819 | -
Pyridoxal 5-phosphate phosphatase | water + pyridoxal 5'-phosphate(2-) => hydrogenphosphate + pyridoxal | cytoplasm | 3.1.3.74 | HGNC:30259 | -

Genes: HGNC:4092, HGNC:2321, HGNC:2861, HGNC:4249, HGNC:29932, HGNC:24671, HGNC:4311, HGNC:4312, HGNC:4624, HGNC:4193, HGNC:4982, HGNC:30259, HGNC:29831, HGNC:15894, HGNC:19365, HGNC:19366, HGNC:8598, HGNC:395, HGNC:28107, HGNC:8819, HGNC:30324, HGNC:26057, HGNC:12592, HGNC:12591, HGNC:23487, HGNC:5387, HGNC:23287

Subsystem: Cofactor and Prosthetic Group Biosynthesis